One subsystem of KBase model GCF_000017805.1, a genome-scale metabolic model of Roseiflexus castenholzii DSM 13941: 11 reactions and 12 genes.
The model file names no subsystems; reactions are grouped by the subsystem or pathway that their identifiers have in BiGG, VMH, KEGG or MetaCyc, so a group may be only a fragment of its pathway.

1. Lactose galactohydrolase, EC 3.2.1.108, 3.2.1.23
   H2O + LACT <=> D-Glucose + Galactose  (cytosol)
   Genes: RCAS_RS16730 and RCAS_RS12850
   KEGG R06114

2. Maltodextrin glucosidase (maltopentaose)
   H2O + Maltopentaose <=> D-Glucose + Maltotetraose  (cytosol)
   Genes: RCAS_RS21615

3. Maltodextrin glucosidase (maltohexaose)
   H2O + Maltohexaose <=> D-Glucose + Maltopentaose  (cytosol)
   Genes: RCAS_RS21615

4. Maltodextrin glucosidase (maltotetraose)
   H2O + Maltotetraose <=> D-Glucose + Amylotriose  (cytosol)
   Genes: RCAS_RS21615

5. Maltodextrin glucosidase (maltoheptaose)
   H2O + Maltoheptaose <=> D-Glucose + Maltohexaose  (cytosol)
   Genes: RCAS_RS21615

6. Amylomaltase (maltohexaose), EC 2.4.1.25
   Maltose + Maltohexaose <=> D-Glucose + Maltoheptaose  (cytosol)
   Genes: RCAS_RS15300 and RCAS_RS13630

7. Acetyl-CoA:maltose O-acetyltransferase, EC 2.3.1.79
   Acetyl-CoA + Maltose => CoA + Acetyl-maltose  (cytosol)
   Genes: RCAS_RS20595
   KEGG R06251

8. Arbutin 6-phosphate glucohydrolase, EC 3.2.1.86
   H2O + Arbutin-6P <=> D-glucose-6-phosphate + Quinol  (cytosol)
   Genes: RCAS_RS07070

9. Glycolate oxidase
   Glycolate + Ubiquinone-8 <=> Glyoxalate + Ubiquinol-8  (cytosol)
   Genes: RCAS_RS04215 and RCAS_RS21500 and RCAS_RS21510 and RCAS_RS22260 and RCAS_RS17700

10. Glycolate oxidase
   Glycolate + Menaquinone 8 => Glyoxalate + Menaquinol 8  (cytosol)
   Genes: RCAS_RS04215 and RCAS_RS21500 and RCAS_RS21510 and RCAS_RS22260 and RCAS_RS17700

11. Glycolate oxidase
   Glycolate + 2-Demethylmenaquinone 8 => Glyoxalate + 2-Demethylmenaquinol 8  (cytosol)
   Genes: RCAS_RS04215 and RCAS_RS21500 and RCAS_RS21510 and RCAS_RS22260 and RCAS_RS17700

Subsystem: Alternate Carbon Metabolism